One subsystem of AGORA2 Escherichia coli O104 H4 str 11 4632 C4, a genome-scale metabolic model of Escherichia coli O104 H4 str 11 4632 C4, version 2.01: 20 reactions and 16 genes.

1. 1-deoxy-D-xylulose 5-phosphate synthase, EC 4.1.3.37
   Glyceraldehyde 3-phosphate + proton + Pyruvate -> Carbon dioxide + 1-deoxy-D-xylulose 5-phosphate  (cytosol)
   Genes: 1068620.3.238.peg

2. 1-deoxy-D-xylulose reductoisomerase, reversible, EC 1.1.1.267
   1-deoxy-D-xylulose 5-phosphate + proton + Nicotinamide adenine dinucleotide phosphate - reduced <-> 2-C-methyl-D-erythritol 4-phosphate + Nicotinamide adenine dinucleotide phosphate  (cytosol)
   Genes: EUNG_RS00950 or WP_000811923.1

3. 2-C-methyl-D-erythritol 4-phosphate cytidylyltransferase, EC 2.7.7.60
   2-C-methyl-D-erythritol 4-phosphate + CTP + proton -> 4-(cytidine 5-diphospho)-2-C-methyl-D-erythritol + Diphosphate  (cytosol)
   Genes: EUNG_RS10925 or WP_000246138.1

4. 4-(cytidine 5-diphospho)-2-C-methyl-D-erythritol kinase, EC 2.7.1.148
   4-(cytidine 5-diphospho)-2-C-methyl-D-erythritol + ATP -> 2-phospho-4-(cytidine 5-diphospho)-2-C-methyl-D-erythritol + ADP + proton  (cytosol)
   Genes: EUNG_RS19445

5. 2-C-methyl-D-erythritol 2,4-cyclodiphosphate synthase, EC 4.6.1.12
   2-phospho-4-(cytidine 5-diphospho)-2-C-methyl-D-erythritol -> 2-C-methyl-D-erythritol 2,4-cyclodiphosphate + CMP  (cytosol)
   Genes: WP_001219242.1 or EUNG_RS10930

6. 2C-methyl-D-erythritol 2,4 cyclodiphosphate dehydratase, EC 1.17.7.1
   2-C-methyl-D-erythritol 2,4-cyclodiphosphate + Nicotinamide adenine dinucleotide - reduced -> 1-hydroxy-2-methyl-2-(E)-butenyl 4-diphosphate + Water + Nicotinamide adenine dinucleotide  (cytosol)
   Genes: EUNG_RS11970

7. 1-hydroxy-2-methyl-2-(E)-butenyl 4-diphosphate reductase (dmpp), EC 1.17.1.2
   1-hydroxy-2-methyl-2-(E)-butenyl 4-diphosphate + proton + Nicotinamide adenine dinucleotide - reduced -> Dimethylallyl diphosphate + Water + Nicotinamide adenine dinucleotide  (cytosol)
   Genes: EUNG_RS01640 or WP_001166395.1

8. Dimethylallyl-diphosphate:aspulvinone-E dimethylallyltransferase
   Aspulvinone E + 2 Dimethylallyl diphosphate <-> Aspulvinone H + 2 Diphosphate  (cytosol)
   Genes: EUNG_RS03730

9. 4-hydroxy-3-methylbut-2-enyl diphosphate reductase (NADP), reversible, EC 1.17.1.2
   1-hydroxy-2-methyl-2-(E)-butenyl 4-diphosphate + proton + Nicotinamide adenine dinucleotide phosphate - reduced <-> Dimethylallyl diphosphate + Water + Nicotinamide adenine dinucleotide phosphate  (cytosol)
   Genes: WP_001166395.1 or EUNG_RS01640

10. dimethylallyl-diphosphate:leachianone-G 2-dimethylallyltransferase
   Dimethylallyl diphosphate + Leachianone G <-> Diphosphate + Sophoraflavanone G  (cytosol)
   Genes: EUNG_RS02920

11. dimethylallyl-diphosphate:naringenin 8-dimethylallyltransferase
   Dimethylallyl diphosphate + Naringenin <-> Flavaprenin + Diphosphate  (cytosol)
   Genes: EUNG_RS04290

12. 1-hydroxy-2-methyl-2-(E)-butenyl 4-diphosphate reductase (ipdp), EC 1.17.1.2
   1-hydroxy-2-methyl-2-(E)-butenyl 4-diphosphate + proton + Nicotinamide adenine dinucleotide - reduced -> Water + Isopentenyl diphosphate + Nicotinamide adenine dinucleotide  (cytosol)
   Genes: WP_001166395.1 or EUNG_RS01640

13. geranylgeranyltranstransferase, EC 2.5.1.81
   2-trans,6-trans,10-trans-geranylgeranyl diphosphate(3-) + Isopentenyl diphosphate -> all-trans-Pentaprenyl diphosphate + Diphosphate  (cytosol)
   Genes: EUNG_RS08285

14. trans-pentaprenyltranstransferase, EC 2.5.1.90
   Isopentenyl diphosphate + all-trans-Pentaprenyl diphosphate -> all-trans-Hexaprenyl diphosphate + Diphosphate  (cytosol)
   Genes: EUNG_RS08285

15. trans-hexaprenyltranstransferase, EC 2.5.1.30
   all-trans-Hexaprenyl diphosphate + Isopentenyl diphosphate -> all-trans-Heptaprenyl diphosphate + Diphosphate  (cytosol)
   Genes: EUNG_RS08285

16. all-trans-Heptaprenyltransferase, EC 2.5.1.90
   all-trans-Heptaprenyl diphosphate + Isopentenyl diphosphate -> all-trans-Octaprenyl diphosphate + Diphosphate  (cytosol)
   Genes: EUNG_RS08285

17. prenyl transferase, EC 2.5.1.30
   Farnesyl diphosphate + 4 Isopentenyl diphosphate -> all-trans-Heptaprenyl diphosphate + 4 Diphosphate  (cytosol)

18. isopentenyl-diphosphateNAD(P)+ oxidoreductase, EC 1.17.1.2
   1-hydroxy-2-methyl-2-(E)-butenyl 4-diphosphate + proton + Nicotinamide adenine dinucleotide phosphate - reduced -> Water + Isopentenyl diphosphate + Nicotinamide adenine dinucleotide phosphate  (cytosol)
   Genes: WP_001166395.1 or EUNG_RS01640

19. S-prenyl-L-cysteine:oxygen oxidoreductase
   Water + O2 + Prenyl-L-cysteine -> L-cysteine + Hydrogen peroxide + Prenal  (cytosol)
   Genes: WP_001295196.1

20. solanesyl-diphosphate:4-hydroxybenzoate nonaprenyltransferase
   4-hydroxybenzoate + all-trans-Nonaprenyl diphosphate; solanesyl diphosphate <-> Nonaprenyl-4-hydroxybenzoate + Diphosphate  (cytosol)
   Genes: EUNG_RS03730

Genes: EUNG_RS19445, EUNG_RS03730, EUNG_RS01640, WP_001166395.1, EUNG_RS00950, WP_000811923.1, 1068620.3.238.peg, EUNG_RS08285, EUNG_RS02920, EUNG_RS11970, WP_001219242.1, EUNG_RS10930, EUNG_RS10925, WP_000246138.1, EUNG_RS04290, WP_001295196.1

Subsystem: Terpenoid backbone biosynthesis